Methane metabolism in Francisella tularensis subsp. tularensis str. SCHU S4 substr. NR-28534
Subsystem of 1341656.4 (emmamglass/Bacterial_Pathogens_GENRE_Database), a genome-scale metabolic model of Francisella tularensis subsp. tularensis str. SCHU S4 substr. NR-28534. It holds 7 reactions and 9 genes.
The model file names no subsystems; reactions are grouped by the subsystem or pathway that their identifiers have in BiGG, VMH, KEGG or MetaCyc, so a group may be only a fragment of its pathway.
The model names genes by KEGG entries, such as ftm:FTM_0472. These are probably homologs, not this organism's own genes.

- S-(Hydroxymethyl)glutathione + NAD <=> S-Formylglutathione + NADH + H+ in the cytosol. RXN-2962 (EC 1.-.-.-, 1.1.1.284), encoded by ftm:FTM_0472 or ftq:RO31_1018.
- H4MPT + L-Serine <=> 5,10-Methylenetetrahydromethanopterin + H2O + Glycine in the cytosol. 5,10-methylenetetrahydromethanopterin:glycine hydroxymethyltransferase (EC 2.1.2.-, 2.1.2.1), encoded by ftu:FTT_1241.
- Methanamine + L-Glutamate <=> N-Methyl-L-glutamate + NH3 in the cytosol. Methylamine:L-glutamate N-methyltransferase (EC 2.1.1.21), encoded by gac:GACE_0276 or cad:Curi_c05380.
- NADP + Formate => NADPH + CO2 in the cytosol. Formate dehydrogenase (NADP+) (EC 1.17.1.10, 1.2.1.43), encoded by gme:Gmet_3022.
- CO2 + 3 H+ + Reducedferredoxin <=> H2O + CO + Oxidizedferredoxin in the cytosol. carbon-monoxide,water:ferredoxin oxidoreductase (EC 1.2.7.4), encoded by mig:Metig_1379.
- Glycerone-phosphate + Glyceraldehyde3-phosphate <=> D-fructose-1,6-bisphosphate in the cytosol. Fructose-Bisphosphate Aldolase, Putative (EC 4.1.2.13), encoded by ftu:FTT_1365c.
- D-fructose-1,6-bisphosphate + H2O <=> Phosphate + D-fructose-6-phosphate in the cytosol. Fructose-1,6-Bisphosphatase, Putative / D-Fructose-1,6-Bisphosphate 1-Phosphohydrolase, Putative / Fbpase, Putative (EC 3.1.3.11), encoded by ftu:FTT_1631c.

Genes: ftm:FTM_0472, ftq:RO31_1018, ftu:FTT_1241, gac:GACE_0276, cad:Curi_c05380, gme:Gmet_3022, ftu:FTT_1631c, mig:Metig_1379, ftu:FTT_1365c